Generated by homology with MetaCyc database (JunGeng/Microbiota-D3): 1-butanol autotrophic biosynthesis (engineered)
Organism: Anaerostipes caccae L1-92
5 reactions and 9 genes.

1. 2,3-bisphosphoglycerate-independent phosphoglycerate mutase;2,3-bisphosphoglycerate-dependent phosphoglycerate mutase;cofactor-independent phosphoglycerate mutase, EC 5.4.2.12
   2-phospho-D-glycerate ⇌ 3-phospho-D-glycerate  (system)
   Genes: WP_006568554.1 or gpmI

2. phosphoglycerate kinase;3-phosphoglycerate kinase, EC 2.7.2.3
   ATP + 3-phospho-D-glycerate ⇌ ADP + 3-phospho-D-glyceroyl-phosphate  (system)
   Genes: LCQ53_RS13415

3. enolase;phosphoglycerate enolase;phosphopyruvate hydratase, EC 4.2.1.11
   2-phospho-D-glycerate ⇌ phosphoenolpyruvate + H2O  (system)
   Genes: eno or WP_006566916.1 or WP_039946055.1

4. pyruvate kinase, EC 2.7.1.40
   ADP + phosphoenolpyruvate + H+ → ATP + pyruvate  (system)
   Genes: WP_006565881.1

5. pyruvate dehydrogenase
   CoA + NAD+ + pyruvate → acetyl-CoA + CO2 + NADH  (system)
   Genes: WP_006566971.1 or WP_006566973.1

Genes: WP_006568554.1, gpmI, eno, WP_006566916.1, WP_039946055.1, WP_006566971.1, WP_006566973.1, LCQ53_RS13415, WP_006565881.1